cardiolipin biosynthesis III in an organism or community that the file does not name
Subsystem of bin_027 (David-Lee86/min-com-choc), a genome-scale metabolic model of an organism or community that the file does not name. It holds 3 reactions and 3 genes.

reaction | equation | compartment | EC | gene rule | PMID
PHOSPHAGLYPSYN-RXN: 3-phosphatidyl-1'-glycerol-3'-phosphate synthase | a CDP-diacylglycerol + sn-glycerol 3-phosphate → CMP + a phosphatidylglycerophosphate + H+ | cytosol | - | bin_027_contig17_22330_22878_+ | -
PGPPHOSPHA-RXN: PGP phosphatase | a phosphatidylglycerophosphate + H2O → a phosphatidylglycerol + phosphate | cytosol | - | (bin_027_contig43_78154_78786_-) or (bin_027_contig42_1710_2432_+) | -
RXN0-7012 | a phosphatidylethanolamine + a phosphatidylglycerol → a cardiolipin + ethanolamine | cytosol | - | bin_027_contig17_22330_22878_+ | -